Alanine and aspartate metabolism in Staphylococcus aureus M0270
Subsystem of AGORA2 Staphylococcus aureus M0270, a genome-scale metabolic model of Staphylococcus aureus M0270, version 2.01. It holds 8 reactions and 8 genes.

1. L-alanine dehydrogenase (ALAD_L), EC 1.4.1.1
   L-alanine + Water + Nicotinamide adenine dinucleotide => proton + Nicotinamide adenine dinucleotide - reduced + Ammonium + Pyruvate  (cytosol)
   Genes: 1224924.3.1997.peg or 1224924.3.2312.peg

2. Alanine Racemase (ALAR), EC 5.1.1.1
   L-alanine <=> D-alanine  (cytosol)
   Genes: 1224924.3.2658.peg
   Rhea 20252; KEGG R00401; MetaNetX MNXR95693

3. D-alanine--D-alanine ligase (EC 6.3.2.4) (ALAALA)
   2 D-alanine + ATP => ADP + D-Alanyl-D-alanine + proton + hydrogenphosphate  (cytosol)
   MetaNetX MNXR614

4. Argininosuccinate Lyase (ARGSL), EC 4.3.2.1
   N(omega)-(L-Arginino)succinate <=> L-arginine + Fumarate  (cytosol)
   Genes: 1224924.3.1436_26.peg or 1224924.3.2508_25.peg
   Rhea 24023; KEGG R01086; MetaNetX MNXR95948

5. Argininosuccinate Synthase (ARGSS), EC 6.3.4.5
   L-aspartate + ATP + L-citrulline => AMP + N(omega)-(L-Arginino)succinate + proton + Diphosphate  (cytosol)
   Genes: 1224924.3.1437_23.peg
   Rhea 10935; KEGG R01954; MetaNetX MNXR95949

6. Asparagine Synthase (Glutamine-Hydrolysing) (ASNS1), EC 6.3.5.4
   L-aspartate + ATP + L-glutamine + Water => AMP + L-asparagine + L-glutamate + proton + Diphosphate  (cytosol)
   Rhea 12231; KEGG R00578; MetaNetX MNXR96059

7. L-Asparagine Amidohydrolase / Cyanoamino Acid Metabolism / Nitrogen Metabolism Ec:3.5.1.1 Ec:3.5.1.38 (r0127)
   L-asparagine + Water => L-aspartate + Ammonium  (cytosol)
   Genes: 1224924.3.2035_15.peg
   MetaNetX MNXR81754

8. Aspartate Transaminase (ASPTA), EC 2.6.1.1
   2-Oxoglutarate + L-aspartate <=> L-glutamate + Oxaloacetate  (cytosol)
   Genes: 1224924.3.2540.peg
   Rhea 21827; KEGG R00355; MetaNetX MNXR96079

Genes: 1224924.3.1997.peg, 1224924.3.2312.peg, 1224924.3.2658.peg, 1224924.3.1436_26.peg, 1224924.3.2508_25.peg, 1224924.3.1437_23.peg, 1224924.3.2540.peg, 1224924.3.2035_15.peg